One subsystem of S1SBMLmodel (Benjamin-Reyes-S/MitoCore-curation-workflow), a genome-scale metabolic model of Homo sapiens: 3 reactions and 4 genes.

reaction | equation | compartment | EC | gene rule | PMID
GLUDC L-Glutamate --> 4-Aminobutanoate + CO2 | H + L-Glutamate → CO2 + 4-Aminobutanoate | cytosol | 4.1.1.15 | GAD2 or GAD1 | -
ABTArm 4-Aminobutanoate + 2-Oxoglutarate --> Succinate semialdehyde + L-Glutamate | 2-Oxoglutarate + 4-Aminobutanoate ⇌ L-Glutamate + Succinate semialdehyde | mitochondrion | 2.6.1.19 | ABAT | -
r0178 Succinate semialdehyde + NAD+ + H2O --> Succinate + NADH + H+ | H2O + NAD + Succinate semialdehyde → 2 H + NADH + Succinate | mitochondrion | 1.2.1.24 | ALDH5A1 | -

Subsystem: GABA shunt